isoleucinebiosynthesisI(fromthreonine), isoleucinebiosynthesisIV in an organism or community that the file does not name
Subsystem of Core_model_1_0_0_alpha (Subasree514/Flux_Simulations), a genome-scale metabolic model of an organism or community that the file does not name. It holds 3 reactions.

reaction | equation | compartment | EC | gene rule | PMID
ACETOOHBUTSYN_RXN_p: ACETOOHBUTSYN-RXN:Acetolactate synthase | H+ + Pyruvate + 2-OXOBUTANOATE -> 2-ACETO-2-HYDROXY-BUTYRATE + CARBON-DIOXIDE | plastid | 2.2.1.6 | - | -
ACETOOHBUTREDUCTOISOM_RXN_p: ACETOOHBUTREDUCTOISOM-RXN:Ketol-acid reductoisomerase | H+ + 2-ACETO-2-HYDROXY-BUTYRATE + NADPH -> NADP + 1-KETO-2-METHYLVALERATE | plastid | 1.1.1.86 | - | -
DIHYDROXYMETVALDEHYDRAT_RXN_p: DIHYDROXYMETVALDEHYDRAT-RXN:Dihydroxy-acid dehydratase | 1-KETO-2-METHYLVALERATE -> H2O + 2-KETO-3-METHYL-VALERATE | plastid | 4.2.1.9 | - | -